One subsystem of KBase model GCF_002211765.1, a genome-scale metabolic model of Idiomarina piscisalsi: 5 reactions and 1 gene.
The model file names no subsystems; reactions are grouped by the subsystem or pathway that their identifiers have in BiGG, VMH, KEGG or MetaCyc, so a group may be only a fragment of its pathway.

reaction | equation | compartment | EC | gene rule | PMID
1D-myo-Inositol 3-phosphate phosphohydrolase | H2O + Inositol 3-phosphate -> Phosphate + L-Inositol | cytosol | 3.1.3.25 | CEW91_RS02825 | -
dTTP:alpha-D-glucose-1-phosphate thymidylyltransferase | Glucose-1-phosphate + TTP -> PPi + dTDPglucose | cytosol | 2.7.7.24 | - | -
dTDPglucose 4,6-hydro-lyase | dTDPglucose -> H2O + dTDP-4-oxo-6-deoxy-D-glucose | cytosol | 4.2.1.46 | - | -
dTDP-4-dehydro-6-deoxy-D-glucose 3,5-epimerase | dTDP-4-oxo-6-deoxy-D-glucose -> dTDP-4-oxo-L-rhamnose | cytosol | 5.1.3.13 | - | -
dTDP-6-deoxy-L-mannose:NADP+ 4-oxidoreductase | NADPH + H+ + dTDP-4-oxo-L-rhamnose -> NADP + dTDP-rhamnose | cytosol | 1.1.1.133 | - | -

Subsystem: Streptomycin biosynthesis